Inositol phosphate metabolism in Escherichia coli Xuzhou21
Subsystem of Path2Models BMID000000142844, a genome-scale metabolic model of Escherichia coli Xuzhou21. It holds 5 reactions and 3 genes.
The model assigns no subsystems; reactions are grouped by the KEGG pathway of their KEGG reaction, so a group may be only a fragment of its pathway. Arrows are two-way because the pipeline did not curate directions.

reaction | equation | compartment | EC | gene rule | PMID
D-glyceraldehyde-3-phosphate aldose-ketose-isomerase | glycerone phosphate <-> D-glyceraldehyde 3-phosphate | intracellular | 5.3.1.1 | CDCO157_4584 | -
1D-myo-Inositol 3-phosphate phosphohydrolase | H2O + 1D-myo-inositol 3-phosphate(2-) <-> myo-inositol + phosphate | intracellular | 3.1.3.25 | CDCO157_3166 | -
1D-myo-Inositol 4-phosphate phosphohydrolase | H2O + 1D-myo-inositol 4-phosphate(2-) <-> myo-inositol + phosphate | intracellular | 3.1.3.25 | CDCO157_3166 | -
1D-myo-Inositol 1-phosphate phosphohydrolase | H2O + 1D-myo-inositol 1-phosphate(2-) <-> myo-inositol + phosphate | intracellular | 3.1.3.25 | CDCO157_3166 | -
myo-inositol-hexakisphosphate 4-phosphohydrolase | H2O + 1D-myo-inositol hexakisphosphate <-> 1D-myo-inositol 1,2,3,5,6-pentakisphosphate(10-) + phosphate | intracellular | 3.1.3.26, 3.1.3.62 | CDCO157_1101 | -